# Cardiolipin Biosynthesis CL(20:4(5Z,8Z,11Z,14Z)/20:4(5Z,8Z,11Z,14Z)/16:0/18:1(9Z)) (SMP0336199)

Organism: Mus musculus
Category: Metabolite Pathway / Metabolic

## Summary
Cardiolipin (CL) is an important component of the inner mitochondrial membrane where it constitutes about 20% of the total lipid composition. It is essential for the optimal function of numerous enzymes that are involved in mitochondrial energy metabolism (Wikipedia). Cardiolipin biosynthesis occurs mainly in the mitochondria, but there also exists an alternative synthesis route for CDP-diacylglycerol that takes place in the endoplasmic reticulum. This second route may supplement this pathway. All membrane-localized enzymes are coloured dark green in the image. First, dihydroxyacetone phosphate (or glycerone phosphate) from glycolysis is used by the cytosolic enzyme glycerol-3-phosphate dehydrogenase [NAD(+)] to synthesize sn-glycerol 3-phosphate. Second, the mitochondrial outer membrane enzyme glycerol-3-phosphate acyltransferase esterifies an acyl-group to the sn-1 position of sn-glycerol 3-phosphate to form 1-acyl-sn-glycerol 3-phosphate (lysophosphatidic acid or LPA). Third, the enzyme 1-acyl-sn-glycerol-3-phosphate acyltransferase converts LPA into phosphatidic acid (PA or 1,2-diacyl-sn-glycerol 3-phosphate) by esterifying an acyl-group to the sn-2 position of the glycerol backbone. PA is then transferred to the inner mitochondrial membrane to continue cardiolipin synthesis. Fourth, magnesium-dependent phosphatidate cytidylyltransferase catalyzes the conversion of PA into CDP-diacylglycerol. Fifth, CDP-diacylglycerol--glycerol-3-phosphate 3-phosphatidyltransferase synthesizes phosphatidylglycerophosphate (PGP). Sixth, phosphatidylglycerophosphatase and protein-tyrosine phosphatase dephosphorylates PGP to form phosphatidylglycerol (PG). Last, cardiolipin synthase catalyzes the synthesis of cardiolipin by transferring a phosphatidyl group from a second CDP-diacylglycerol to PG. It requires a divalent metal cation cofactor.

## References
PMID 3027100, PMID 3755721, PMID 3015943, PMID 1721057, PMID 16682971, PMID 16141072